Ubiquinone and other terpenoid-quinone biosynthesis in Escherichia coli DEC5C
Subsystem of AGORA2 Escherichia coli DEC5C, a genome-scale metabolic model of Escherichia coli DEC5C, version 2.01. It holds 28 reactions and 18 genes.

- 2-Octaprenyl-3-methyl-6-methoxy-1,4-benzoquinone + NADPH + O2 -> H2O + NADP+ + 2-Octaprenyl-3-methyl-5-hydroxy-6-methoxy-1,4-benzoquinone in the cytosol. oxidoreductase (EC 1.14.13.-), encoded by 868157.3.991_16.peg.
- S-Adenosyl-L-methionine + 2-Octaprenyl-3-methyl-5-hydroxy-6-methoxy-1,4-benzoquinone <-> S-Adenosyl-L-homocysteine + Ubiquinone-8 in the cytosol. 3-demethylubiquinone-9 3-o-methyltransferase (EC 2.1.1.64), encoded by 868157.3.2853_11.peg or 868157.3.2853_11.peg.
- S-Adenosyl-L-homocysteine + Menaquinol 7 + NADP+ -> 2-Demethylmenaquinone 7 + S-Adenosyl-L-methionine + NADPH in the cytosol. S-adenosylmethione,2-demthylmenaquinone methyltransferase (menaquinone 7), no gene assigned.
- 2-Demethylmenaquinone 7 + CO2 + NADH + Diphosphate -> 1,4-Dihydroxy-2-naphthoate + all-trans-Heptaprenyl diphosphate + NAD+ in the cytosol. 1,4-dihydroxy-2-naphthoate polyprenyltransferase (EC 2.5.1.74), no gene assigned.
- 1,4-Dihydroxy-2-naphthoate + Phytyl diphosphate <-> CO2 + Demethylphylloquinone + H+ + Diphosphate in the cytosol. 1,4-dihydroxy-2-naphthoate octaprenyltransferase (EC 2.5.1.74), encoded by WP_001308187.1.
- 1,4-Dihydroxy-2-naphthoate + all-trans-Octaprenyl diphosphate -> 2-Demethylmenaquinone 8 + CO2 + H+ + Diphosphate in the cytosol. 1,4-dihydroxy-2-naphthoate octaprenyltransferase, encoded by 868157.3.4827.peg.
- 2-Demethylmenaquinone 8 + S-Adenosyl-L-methionine <-> S-Adenosyl-L-homocysteine + H+ + Menaquinone 8 in the cytosol. S-adenosylmethione:2-demthylmenaquinone methyltransferase (menaquinone 8), encoded by 868157.3.4705.peg.
- 1,4-Dihydroxy-2-naphthoate + H+ + all-trans-Octaprenyl diphosphate -> 2-Demethylmenaquinol 8 + CO2 + Diphosphate in the cytosol. 1,4-dihydroxy-2-naphthoate octaprenyltransferase (EC 2.5.1.74), encoded by WP_001308187.1.
- 2-Demethylmenaquinol 8 + S-Adenosyl-L-methionine -> S-Adenosyl-L-homocysteine + H+ + Menaquinol 8 in the cytosol. S-adenosylmethione:2-demthylmenaquinole methyltransferase (menaquinone 8) (EC 2.1.1.163), no gene assigned.
- 2-Octaprenyl-3-methyl-5-hydroxy-6-methoxy-1,4-benzoquinol + S-Adenosyl-L-methionine -> S-Adenosyl-L-homocysteine + H+ + Ubiquinol-8 in the cytosol. 3-Dimethylubiquinonol 3-methyltransferase (EC 2.1.1.64), no gene assigned.
- 2-Octaprenyl-6-hydroxyphenol + S-Adenosyl-L-methionine -> 2-Octaprenyl-6-methoxyphenol + S-Adenosyl-L-homocysteine + H+ in the cytosol. 2-octaprenyl-6-hydroxyphenol methylase (EC 2.1.1.222, 2.1.1.64), encoded by 868157.3.2853_11.peg or 868157.3.2853_11.peg.
- 2-Octaprenyl-6-methoxyphenol + O2 -> 2-Octaprenyl-6-methoxy-1,4-benzoquinone + H2O in the cytosol. 2-octaprenyl-6-methoxyphenol hydroxylase (EC 1.14.13.-), encoded by 868157.3.3606.peg.
- 2-Octaprenyl-6-methoxyphenol + 2 ATP + 3 H2O + NAD+ -> 2-Octaprenyl-6-methoxy-1,4-benzoquinol + 2 ADP + 3 H+ + NADH + 2 phosphate in the cytosol. 2-octaprenyl-6-methoxyphenol hydroxylase (anaerobic) (EC 1.14.13.-), no gene assigned.
- 2-Octaprenyl-6-methoxy-1,4-benzoquinol + S-Adenosyl-L-methionine -> 2-Octaprenyl-3-methyl-6-methoxy- 1,4-benzoquinol + S-Adenosyl-L-homocysteine + H+ in the cytosol. 2-Octaprenyl-6-methoxy-benzoquinol methylase (EC 2.1.1.201), no gene assigned.
- 2-Octaprenyl-3-methyl-6-methoxy- 1,4-benzoquinol + 2 ATP + 3 H2O + NAD+ -> 2-Octaprenyl-3-methyl-5-hydroxy-6-methoxy-1,4-benzoquinol + 2 ADP + 3 H+ + NADH + 2 phosphate in the cytosol. 2-Octaprenyl-3-methyl-6-methoxy-1,4-benzoquinol hydroxylase (anaerobic) (EC 1.14.13.-), no gene assigned.
- chorismate -> 4-hydroxybenzoate + Pyruvate in the cytosol. Chorismate pyruvate lyase (EC 4.1.3.40), encoded by 868157.3.4938_1.peg.
- 4-hydroxybenzoate + all-trans-Octaprenyl diphosphate -> 3-Octaprenyl-4-hydroxybenzoate + Diphosphate in the cytosol. Hydroxybenzoate octaprenyltransferase (EC 2.5.1.39), encoded by 868157.3.4939_4.peg.
- 3-Octaprenyl-4-hydroxybenzoate + H+ -> 2-Octaprenylphenol + CO2 in the cytosol. Octaprenyl-hydroxybenzoate decarboxylase (EC 4.1.1.-), encoded by 868157.3.4713_6.peg.
- 2-Octaprenylphenol + 2 ATP + 3 H2O + NAD+ -> 2-Octaprenyl-6-hydroxyphenol + 2 ADP + 3 H+ + NADH + 2 phosphate in the cytosol. 2-Octaprenylphenol hydroxylase (anaerobic), no gene assigned.
- 2-Oxoglutarate + H+ + Isochorismate <-> 2-Succinyl-6-hydroxy-2,4-cyclohexadiene-1-carboxylate + CO2 + Pyruvate in the cytosol. 2 succinyl 6 hydroxy 2 4 cyclohexadiene 1 carboxylate synthase (EC 4.2.99.20, 2.2.1.9), no gene assigned.
- 2-Succinyl-6-hydroxy-2,4-cyclohexadiene-1-carboxylate -> H2O + o-Succinylbenzoate in the cytosol. O-succinylbenzoate-CoA synthase (EC 4.2.1.-), encoded by 868157.3.2888.peg.
- ATP + CoA + o-Succinylbenzoate -> AMP + Diphosphate + O-Succinylbenzoyl-CoA in the cytosol. o-succinylbenzoate-CoA ligase (EC 6.2.1.26), encoded by 868157.3.2887.peg.
- H+ + O-Succinylbenzoyl-CoA -> 1,4-Dihydroxy-2-naphthoyl-CoA + H2O in the cytosol. 1,4-dihydroxy-2-naphthoyl-CoA synthase, encoded by BC01_RS14550.
- 1,4-Dihydroxy-2-naphthoyl-CoA + H2O -> CoA + 1,4-Dihydroxy-2-naphthoate + H+ in the cytosol. 1,4-dihydroxy-2-naphthoyl-CoA hydrolase, encoded by 868157.3.2165.peg.
- O-Succinylbenzoyl-CoA -> CoA + 1,4-Dihydroxy-2-naphthoate in the cytosol. naphthoate synthase (EC 4.1.3.36), encoded by 868157.3.2889.peg.
- chorismate <-> Isochorismate in the cytosol. isochorismate synthase (EC 5.4.99.6), encoded by 868157.3.915.peg or 868157.3.2892.peg.
- 2-Oxoglutarate + H+ + Isochorismate -> 2-Succinyl-5-enolpyruvyl-6-hydroxy-3-cyclohexene-1-carboxylate + CO2 in the cytosol. 2-succinyl-5-enolpyruvyl-6-hydroxy-3-cyclohexene-1-carboxylic-acid synthase (EC 2.2.1.9), encoded by 868157.3.2891.peg.
- 2-Succinyl-5-enolpyruvyl-6-hydroxy-3-cyclohexene-1-carboxylate -> 2-Succinyl-6-hydroxy-2,4-cyclohexadiene-1-carboxylate + Pyruvate in the cytosol. 2-succinyl-6-hydroxy-2,4-cyclohexadiene-1-carboxylate synthase (EC 4.2.99.20), encoded by 868157.3.2890.peg.

Genes: 868157.3.991_16.peg, 868157.3.3606.peg, 868157.3.4705.peg, 868157.3.4938_1.peg, WP_001308187.1, 868157.3.4827.peg, BC01_RS14550, 868157.3.2853_11.peg, 868157.3.4939_4.peg, 868157.3.915.peg, 868157.3.2892.peg, 868157.3.2165.peg, 868157.3.2889.peg, 868157.3.4713_6.peg, 868157.3.2891.peg, 868157.3.2890.peg, 868157.3.2887.peg, 868157.3.2888.peg